Lactobacillus_SEED_model (SystemsBioinformatics/pub-data): Tyrosine metabolism
Organism: an organism or community that the file does not name
5 reactions and 13 genes.
The model file names no subsystems; reactions are grouped by the subsystem or pathway that their identifiers have in BiGG, VMH, KEGG or MetaCyc, so a group may be only a fragment of its pathway.

- 2-Hydroxyhepta-2,4-dienedioate => 2-Oxohept-3-enedioate in the cytosol_0. R04134 (EC 5.3.2.M1, 5.3.3.-), encoded by NC_004567.2_prot_YP_004888883.1_785. PROTEIN_ASSOCIATION:NC_004567.2_prot_YP_004888883.1_785
- H+ + NADH + O2 + 3-Hydroxyphenylacetate => H2O + NAD + Homoprotocatechuate in the cytosol_0. 3 Hydroxyphenylacetate NADH oxygen oxidoreductase 3 hydroxylating (EC 1.14.13.3, 1.14.14.9), encoded by NC_004567.2_prot_YP_004888150.1_57 or NC_004567.2_prot_YP_004888149.1_56. PROTEIN_ASSOCIATION:(NC_004567.2_prot_YP_004888150.1_57 or NC_004567.2_prot_YP_004888149.1_56)
- O2 + 2 p-hydroxyphenylpyruvate <=> 2 CO2 + 2 4-Hydroxyphenylacetate in the cytosol_0. 4 hydroxyphenylpyruvate oxygen oxidoreductase decarboxylating (EC 1.2.3.13), encoded by NC_004567.2_prot_YP_004890281.1_2166 or NC_004567.2_prot_YP_004888816.1_718 or NC_004567.2_prot_YP_004891064.1_2926 or NC_004567.2_prot_YP_004888818.1_720 or NC_004567.2_prot_YP_004891062.1_2924. PROTEIN_ASSOCIATION:(NC_004567.2_prot_YP_004890281.1_2166 or NC_004567.2_prot_YP_004888816.1_718 or NC_004567.2_prot_YP_004891064.1_2926 or NC_004567.2_prot_YP_004888818.1_720 or NC_004567.2_prot_YP_004891062.1_2924)
- H+ + NADH + O2 + 4-Hydroxyphenylacetate => H2O + NAD + Homoprotocatechuate in the cytosol_0. 4 hydroxyphenylacetate NADH oxygen oxidoreductase 3 hydroxylating (EC 1.14.13.3, 1.14.14.9), encoded by NC_004567.2_prot_YP_004888150.1_57 or NC_004567.2_prot_YP_004888149.1_56. PROTEIN_ASSOCIATION:(NC_004567.2_prot_YP_004888150.1_57 or NC_004567.2_prot_YP_004888149.1_56)
- NAD + 3,4-Dihydroxyphenylethyleneglycol <=> H+ + NADH + 3,4-Dihydroxymandelaldehyde in the cytosol_0. 3 4 dihydroxyphenylethyleneglycol NAD plus oxidoreductase (EC 1.1.1.1), encoded by NC_004567.2_prot_YP_004890618.1_2496 or NC_004567.2_prot_YP_004889483.1_1378 or NC_004567.2_prot_YP_004890476.1_2362 or NC_004567.2_prot_YP_004891130.1_2992 or NC_004567.2_prot_YP_004888365.1_272. PROTEIN_ASSOCIATION:(NC_004567.2_prot_YP_004890618.1_2496 or NC_004567.2_prot_YP_004889483.1_1378 or NC_004567.2_prot_YP_004890476.1_2362 or NC_004567.2_prot_YP_004891130.1_2992 or NC_004567.2_prot_YP_004888365.1_272)

Genes: NC_004567.2_prot_YP_004888883.1_785, NC_004567.2_prot_YP_004888150.1_57, NC_004567.2_prot_YP_004888149.1_56, NC_004567.2_prot_YP_004890281.1_2166, NC_004567.2_prot_YP_004888816.1_718, NC_004567.2_prot_YP_004891064.1_2926, NC_004567.2_prot_YP_004888818.1_720, NC_004567.2_prot_YP_004891062.1_2924, NC_004567.2_prot_YP_004890618.1_2496, NC_004567.2_prot_YP_004889483.1_1378, NC_004567.2_prot_YP_004890476.1_2362, NC_004567.2_prot_YP_004891130.1_2992, NC_004567.2_prot_YP_004888365.1_272